Glycine, serine and threonine metabolism in Homo sapiens
Subsystem of blankName (saracardoso/Metabolic_Models), a genome-scale metabolic model of Homo sapiens. It holds 63 reactions and 50 genes.

1. MAR00457, EC 2.7.1.31
   ATP + glycerate -> 3-phospho-D-glycerate + ADP + H+  (cytosol)
   Genes: GLYCTK
   Evidence: PMID 16753811, 216417, 2537226, 6252205 Closed in the default model.

2. MAR03839, EC 1.1.1.95
   3-phospho-D-glycerate + NAD+ <-> 3-phosphonooxypyruvate + H+ + NADH  (cytosol)
   Genes: PHGDH or UBAC2
   Evidence: PMID 14645240

3. MAR03841, EC 2.6.1.52
   3-phosphonooxypyruvate + glutamate <-> 3-phosphoserine + AKG  (cytosol)
   Genes: PSAT1
   Evidence: PMID 12633500, 6089514

4. MAR03843, EC 3.1.3.3
   3-phosphoserine + H2O -> Pi + serine  (cytosol)
   Genes: VPS29 or PSPH
   Evidence: PMID 4307821 Closed in the default model.

5. MAR03845, EC 2.1.2.1
   serine + THF -> 5,10-methylene-THF + glycine + H2O  (cytosol)
   Genes: SHMT1
   Evidence: PMID 10762066, 6821365, 8505317 Closed in the default model.

6. MAR03901, EC 2.1.1.20
   glycine + SAM -> H+ + SAH + sarcosine  (cytosol)
   Genes: GNMT
   Evidence: PMID 9597750

7. MAR04700, EC 1.5.8.4
   formaldehyde + H+ + NADPH + sarcosine <-> dimethylglycine + H2O + NADP+  (cytosol)
   Genes: PDPR or DMGDH

8. MAR04582, EC 2.1.4.1
   arginine + glycine -> guanidinoacetate + ornithine  (cytosol)
   Genes: GATM
   Evidence: PMID 15465786, 9148748 Closed in the default model.

9. Formation of Hexanoyl-Glycine, EC 2.3.1.13
   glycine + hexanoyl-CoA -> CoA + H+ + Hexanoyl-Glycine  (cytosol)
   Genes: GLYAT
   Evidence: PMID 500826, 8283379, 22133302, 8725270 Closed in the default model.

10. Formation of Suberyl-Glycine, EC 2.3.1.13
   glycine + Suberyl Coenzyme A -> CoA + H+ + Suberyl-Glycine  (cytosol)
   Genes: GLYAT
   Evidence: PMID 2775902, 947635 Closed in the default model.

11. MAR03883, EC 4.3.1.17, 4.3.1.19
   serine -> H+ + NH3 + pyruvate  (cytosol)
   Genes: SDS or SDSL or SRR
   Evidence: PMID 4433562 Closed in the default model.

12. MAR04198, EC 2.6.1.51
   pyruvate + serine -> alanine + hydroxypyruvate  (cytosol)
   Genes: AGXT
   Evidence: PMID 10347152, 6469715

13. MAR04200, EC 4.3.1.17, 4.3.1.19
   serine -> dehydroalanine + H2O  (cytosol)
   Genes: SDS or SDSL or SRR
   Evidence: PMID 4433562

14. MAR03974, EC 4.3.1.17, 4.3.1.19
   dehydroalanine + H2O -> H+ + NH3 + pyruvate  (cytosol)
   Genes: SDS or SDSL or SRR
   Evidence: PMID 15618015, 4156834 Closed in the default model.

15. MAR00460, EC 2.7.1.31
   ATP + glycerate -> 3-phospho-D-glycerate + ADP + H+  (mitochondria)
   Genes: GLYCTK
   Evidence: PMID 16753811, 216417, 2537226, 6252205 Closed in the default model.

16. MAR03750, EC 2.3.1.13
   CoA + H+ + isobutyrylglycine <-> glycine + isobutyryl-CoA  (mitochondria)
   Genes: GLYAT or GLYATL2 or GLYATL1
   Evidence: PMID 3707752

17. MAR03771, EC 2.3.1.13
   CoA + H+ + isovalerylglycine <-> glycine + isovaleryl-CoA  (mitochondria)
   Genes: GLYAT or GLYATL2 or GLYATL1
   Evidence: PMID 3707752

18. MAR03782, EC 2.3.1.13
   2-methylbutyryl-CoA + glycine -> 2-methylbutyrylglycine + CoA + H+  (mitochondria)
   Genes: GLYAT or GLYATL2 or GLYATL1
   Evidence: PMID 3707752 Closed in the default model.

19. MAR03847, EC 2.3.1.29
   CoA + L-2-amino-3-oxobutanoic acid <-> acetyl-CoA + glycine  (mitochondria)
   Genes: GCAT

20. Acetylation of Glycine
   acetyl-CoA + glycine -> CoA + H+ + Acetyl-Glycine  (mitochondria)
   Evidence: PMID 24816252

21. Acetylation of Threonine
   acetyl-CoA + threonine -> CoA + H+ + Acetyl-Threonine  (mitochondria)
   Evidence: PMID 24816252 Closed in the default model.

22. Acetylation of Homoserine
   acetyl-CoA + homoserine -> CoA + H+ + Acetylhomoserine  (mitochondria)
   Evidence: PMID 24816252 Closed in the default model.

23. MAR04742, EC 2.3.1.37
   glycine + H+ + succinyl-CoA -> 5-aminolevulinate + CO2 + CoA  (mitochondria)
   Genes: ALAS1 or ALAS2 or CPNE7
   Evidence: PMID 7592562 Closed in the default model.

24. MAR04792, EC 2.1.2.1
   5,10-methylene-THF + glycine + H2O <-> serine + THF  (mitochondria)
   Genes: SHMT2
   Evidence: PMID 10762066, 6821365, 8505317

25. MAR08434, EC 1.8.1.4, 2.1.2.10
   S-aminomethyldihydrolipoamide + THF -> 5,10-methylene-THF + dihydrolipoamide + H+ + NH3  (mitochondria)
   Genes: DLD and GCSH and AMT and GLDC Closed in the default model.

26. MAR06409, EC 1.8.1.4, 2.1.2.10
   H+ + lipoamide + NADH <-> dihydrolipoamide + NAD+  (mitochondria)
   Genes: DLD and GCSH and AMT and GLDC
   Evidence: PMID 2643922

27. MAR08436, EC 1.8.1.4, 2.1.2.10
   S-aminomethyldihydrolipoylprotein + THF -> 5,10-methylene-THF + dihydrolipoylprotein + H+ + NH3  (mitochondria)
   Genes: DLD and GCSH and AMT and GLDC Closed in the default model.

28. MAR08433, EC 1.8.1.4, 2.1.2.10
   glycine + H+ + lipoamide -> CO2 + S-aminomethyldihydrolipoamide  (mitochondria)
   Genes: DLD and GCSH and AMT and GLDC Closed in the default model.

29. MAR08435, EC 1.4.4.2
   glycine + H+ + lipoylprotein -> CO2 + S-aminomethyldihydrolipoylprotein  (mitochondria)
   Genes: DLD and GCSH and AMT and GLDC Closed in the default model.

30. Formation of Propionyl-Glycine, EC 2.3.1.13
   glycine + propanoyl-CoA -> CoA + H+ + Propionyl-Glycine  (mitochondria)
   Genes: GLYAT Closed in the default model.

31. Formation of Tiglylglycine, EC 2.3.1.13
   glycine + tiglyl-CoA -> CoA + H+ + Tiglyl Glycine  (mitochondria)
   Genes: GLYAT Closed in the default model.

32. MAR03770, EC 1.3.8.5
   3-methylcrotonyl-CoA + FADH2 <-> FAD + isovaleryl-CoA  (mitochondria)
   Genes: ACADSB

33. MAR03752, EC 1.3.8.5
   FADH2 + methacrylyl-CoA <-> FAD + isobutyryl-CoA  (mitochondria)
   Genes: ACADSB

34. MAR03772, EC 2.3.1.13
   3-methylcrotonoylglycine + CoA + H+ -> 3-methylcrotonyl-CoA + glycine  (mitochondria)
   Genes: GLYAT or GLYATL2 or GLYATL1
   Evidence: PMID 657530, 11406611 Closed in the default model.

35. MAR03784, EC 1.3.8.5
   2-methylbutyryl-CoA + FAD <-> FADH2 + tiglyl-CoA  (mitochondria)
   Genes: ACADSB

36. MAR03849, EC 1.5.3.1, 1.5.99.1
   H2O + O2 + sarcosine -> formaldehyde + glycine + H2O2  (peroxisome)
   Genes: SARDH or PIPOX Closed in the default model.

37. MAR04789, EC 1.4.3.3
   glycine + H2O + O2 -> glyoxalate + H+ + H2O2 + NH3  (peroxisome)
   Genes: DAO Closed in the default model.

38. MAR04791, EC 2.6.1.44
   alanine + glyoxalate -> glycine + pyruvate  (peroxisome)
   Genes: AGXT Closed in the default model.

39. MAR04467, EC 2.6.1.51
   pyruvate + serine -> alanine + hydroxypyruvate  (peroxisome)
   Genes: AGXT Closed in the default model.

40. MAR03852, EC 1.4.3.21
   aminoacetone + H2O + O2 -> H+ + H2O2 + methylglyoxal + NH3  (cytosol)
   Genes: AOC3 Closed in the default model.

41. MAR03856, EC 1.1.1.79, 1.1.1.81
   H+ + methylglyoxal + NADH -> D-lactaldehyde + NAD+  (cytosol)
   Genes: GRHPR

42. MAR03860
   H+ + L-2-amino-3-oxobutanoic acid -> aminoacetone + CO2  (mitochondria)

43. MAR03939, EC 2.3.1.37
   2-amino-3-oxoadipate + CoA -> glycine + succinyl-CoA  (mitochondria)
   Genes: ALAS1 or ALAS2 or CPNE7
   Evidence: PMID 7592562 Closed in the default model.

44. MAR04199, EC 3.5.1.14
   H2O + N-acetyl-L-alanine -> acetate + alanine  (cytosol)
   Genes: ABHD14A-ACY1 or ACY1
   Evidence: PMID 9518469 Closed in the default model.

45. MAR04584, EC 2.7.3.2
   ATP + creatine <-> ADP + creatine-phosphate + H+  (cytosol)
   Genes: CKM or CKMT2 or CKB or CKMT1A or CKMT1B

46. MAR04696, EC 1.1.99.1
   choline + NAD+ -> betaine_aldehyde + H+ + NADH  (cytosol)
   Genes: CHDH

47. MAR04697, EC 1.2.1.8
   betaine_aldehyde + H2O + NAD+ -> betaine + 2 H+ + NADH  (cytosol)
   Genes: ALDH7A1
   Evidence: PMID 10505788, 7646513 Closed in the default model.

48. MAR04699, EC 2.1.1.5
   betaine + homocysteine -> dimethylglycine + methionine  (cytosol)
   Genes: BHMT2 or BHMT Closed in the default model.

49. MAR04698, EC 1.2.1.8
   betaine_aldehyde + H2O + NADP+ -> betaine + 2 H+ + NADPH  (cytosol)
   Genes: ALDH7A1
   Evidence: PMID 10505788, 7646513

50. MAR04788, EC 2.6.1.44
   alanine + glyoxalate -> glycine + pyruvate  (mitochondria)
   Genes: AGXT2 or AGXT

51. MAR08437, EC 1.8.1.4, 2.1.2.10
   H+ + lipoylprotein + NADH -> dihydrolipoylprotein + NAD+  (mitochondria)
   Genes: DLD and GCSH and AMT and GLDC Closed in the default model.

52. MAR08439, EC 1.5.8.4
   dimethylglycine + FAD + H2O -> FADH2 + formaldehyde + sarcosine  (mitochondria)
   Genes: DMGDH Closed in the default model.

53. MAR08441, EC 1.1.99.1
   choline + FAD -> betaine_aldehyde + FADH2  (mitochondria)
   Genes: CHDH Closed in the default model.

54. MAR08440, EC 1.2.1.8
   betaine_aldehyde + H2O + NAD+ -> betaine + 2 H+ + NADH  (mitochondria)
   Genes: ALDH7A1 Closed in the default model.

55. MAR09718, EC 2.7.1.39
   ATP + homoserine -> ADP + H+ + O-phospho-L-homoserine  (cytosol)

56. MAR09486, EC 4.2.3.1
   H2O + O-phospho-L-homoserine -> Pi + threonine  (cytosol)
   Genes: THNSL1

57. MAR04284
   threonine -> acetaldehyde + glycine  (cytosol) Closed in the default model.

58. MAR04348, EC 4.3.1.19
   threonine -> 2-oxobutyrate + H+ + NH3  (cytosol)
   Genes: SDS or SDSL Closed in the default model.

59. MAR08442, EC 1.2.7.2
   2-oxobutyrate + CoA + NAD+ -> CO2 + NADH + propanoyl-CoA  (cytosol) Closed in the default model.

60. MAR05392, EC 6.3.2.17
   6 ATP + 6 glutamate + THF -> 6 ADP + 6 H+ + 6 Pi + THF-hexaglutamate  (cytosol)
   Genes: FPGS
   Evidence: PMID 16859665, 2645826, 2695555, 7027025, 7142207

61. MAR05393, EC 3.4.19.9
   6 H2O + THF-hexaglutamate -> 6 glutamate + THF  (cytosol)
   Genes: GGH
   Evidence: PMID 12909365, 16859665

62. MAR07702, EC 1.1.1.79, 1.1.1.81
   glyoxalate + H+ + NADPH <-> glycolate + NADP+  (cytosol)
   Genes: GRHPR

63. MAR07703, EC 1.1.3.15
   glycolate + O2 -> glyoxalate + H2O2  (cytosol)
   Genes: HAO1 or HAO2 Closed in the default model.

Genes: GLYCTK, GLYAT, GLYATL2, GLYATL1, ACADSB, PHGDH, UBAC2, PSAT1, VPS29, PSPH, SHMT1, GCAT, SARDH, PIPOX, AOC3, GRHPR, SDS, SDSL, SRR, GNMT, ALAS1, ALAS2, CPNE7, AGXT, ABHD14A-ACY1, ACY1, GATM, CKM, CKMT2, CKB, CKMT1A, CKMT1B, CHDH, ALDH7A1, BHMT2, BHMT, PDPR, DMGDH, AGXT2, DAO, SHMT2, FPGS, GGH, DLD, GCSH, AMT, GLDC, HAO1, HAO2, THNSL1